One subsystem of Skeletal Muscle ['T1(81446)'] (ACabbia/tissueModels-distance), a genome-scale metabolic model of an organism or community that the file does not name: 31 reactions and 35 genes.
The model file names no subsystems; reactions are grouped by the subsystem or pathway that their identifiers have in BiGG, VMH, KEGG or MetaCyc, so a group may be only a fragment of its pathway.

- (R)-methylmalonyl-CoA(5-) ⇌ (S)-methylmalonyl-CoA(5-) in the mitochondrion. methylmalonyl-CoA epimerase/racemase (EC 5.1.99.1), encoded by HGNC:16732.
- proton + (S)-methylmalonyl-CoA(5-) → carbon dioxide + propionyl-CoA(4-) in the mitochondrion. Methylmalonyl-CoA decarboxylase, mitochondrial (EC 4.1.1.41, 4.1.1.9), encoded by HGNC:7150.
- 2-methylacetoacetyl-CoA(4-) + coenzyme A(4-) ⇌ acetyl-CoA(4-) + propionyl-CoA(4-) in the mitochondrion. acetyl-CoA C-acetyltransferase, mitochondrial (EC 2.3.1.16, 2.3.1.9), encoded by HGNC:4803 or HGNC:83 or HGNC:93.
- ATP(4-) + hydrogencarbonate + propionyl-CoA(4-) → ADP(3-) + proton + (S)-methylmalonyl-CoA(5-) + hydrogenphosphate in the mitochondrion. Propionyl-CoA carboxylase, mitochondrial (EC 6.4.1.3), encoded by HGNC:8653 and HGNC:8654.
- 3-methylbut-2-enoyl-CoA(4-) + ATP(4-) + hydrogencarbonate ⇌ trans-3-methylglutaconyl-CoA(5-) + ADP(3-) + proton + hydrogenphosphate in the mitochondrion. methylcrotonoyl-CoA carboxylase, mitochondrial (EC 6.4.1.4), encoded by HGNC:6936 and HGNC:6937.
- trans-3-methylglutaconyl-CoA(5-) + water ⇌ (3S)-3-hydroxy-3-methylglutaryl-CoA in the mitochondrion. methylglutaconyl-CoA hydratase (reversible), mitochondrial (EC 4.2.1.18), encoded by HGNC:890.
- 2-methylcrotonoyl-CoA(4-) + ATP(4-) + hydrogencarbonate ⇌ 2-methylglutaconyl-CoA + ADP(3-) + proton + hydrogenphosphate in the mitochondrion. RE2453, encoded by HGNC:6936 or HGNC:6937.
- 2-methylglutaconyl-CoA + water ⇌ 2-methylglutaconic acid + coenzyme A(4-) + proton in the mitochondrion. RE2454, encoded by HGNC:6936 or HGNC:6937.
- 2-methyl-3-oxopropanoate + coenzyme A(4-) + NAD(1-) → carbon dioxide + NADH(2-) + propionyl-CoA(4-) in the mitochondrion. methylmalonate-semialdehyde dehydrogenase (EC 1.2.1.27), encoded by HGNC:7179.
- (2S,3S)-3-hydroxy-2-methylbutanoyl-CoA(4-) + NAD(1-) ⇌ 2-methylacetoacetyl-CoA(4-) + proton + NADH(2-) in the mitochondrion. 3-hydroxyacyl-CoA dehydrogenase (2-Methylacetoacetyl-CoA), mitochondrial (EC 1.1.1.178, 1.1.1.35), encoded by HGNC:3247 or HGNC:4799 or HGNC:4800.
- 3-hydroxy-2-isobutyrate + NAD(1-) ⇌ 2-methyl-3-oxopropanoate + proton + NADH(2-) in the mitochondrion. 3-hydroxyisobutyrate dehydrogenase, mitochondrial (EC 1.1.1.31), encoded by HGNC:4907.
- 2-methyl-3-oxopropanoate + L-glutamate(1-) ⇌ (S)-3-aminoisobutyric acid + 2-oxoglutarate(2-) in the mitochondrion. L-3-aminoisobutyrate transaminase, mitochondrial (EC 2.6.1.40), no gene assigned.
- 2-oxoglutarate(2-) + L-isoleucine ⇌ 3-methyl-2-oxovalerate + L-glutamate(1-) in the mitochondrion. isoleucine transaminase, mitochondrial (EC 2.6.1.42), encoded by HGNC:977.
- 3-methyl-2-oxovalerate + coenzyme A(4-) + NAD(1-) → 2-methylbutanoyl-CoA(4-) + carbon dioxide + NADH(2-) in the mitochondrion. 2-oxoisovalerate dehydrogenase (acylating; 3-methyl-2-oxopentanoate), mitochondrial (EC 1.2.1, 1.2.1.25), encoded by (HGNC:2698 and HGNC:HGNC:987 and HGNC:986 and HGNC:HGNC:2898) or (HGNC:2698 and HGNC:HGNC:2898 and HGNC:HGNC:987 and HGNC:986).
- 2-methylbutanoyl-CoA(4-) + FAD → 2-methylcrotonoyl-CoA(4-) + FADH2(2-) in the mitochondrion. acyl-CoA dehydrogenase (2-methylbutanoyl-CoA), mitochondrial (EC 1.3.99.3), encoded by HGNC:89 or HGNC:91.
- 2-methylcrotonoyl-CoA(4-) + water ⇌ (2S,3S)-3-hydroxy-2-methylbutanoyl-CoA(4-) in the mitochondrion. 2-Methylprop-2-enoyl-CoA (2-Methylbut-2-enoyl-CoA), mitochondrial (EC 4.2.1.17), encoded by HGNC:3151 or (HGNC:4801 and HGNC:4803).
- 2-methylbutanoyl-CoA(4-) + coenzyme Q10 → 2-methylcrotonoyl-CoA(4-) + ubiquinol-10 in the mitochondrion. (S)-2-methylbutanoyl-CoA:acceptor 2,3-oxidoreductase Valine, leucine and isoleucine degradation EC:1.3.99.12, encoded by HGNC:91.
- 2-methyl-3-oxopropanoate + water + NAD(1-) ⇌ methylmalonic acid + 2 proton + NADH(2-) in the mitochondrion. (S)-Methylmalonate semialdehyde:NAD+ oxidoreductase Valine, leucine and isoleucine degradation EC:1.2.1.3, encoded by HGNC:403 or HGNC:404 or HGNC:407 or HGNC:412 or HGNC:877.
- water + (S)-methylmalonyl-CoA(5-) ⇌ methylmalonic acid + coenzyme A(4-) + proton in the mitochondrion. (S)-Methylmalonyl-CoA hydrolase Propanoate metabolism EC:3.1.2.17, no gene assigned.
- 4-methyl-2-oxopentanoate + coenzyme A(4-) + NAD(1-) → carbon dioxide + isovaleryl-CoA(4-) + NADH(2-) in the mitochondrion. 2-oxoisovalerate dehydrogenase (acylating; 4-methyl-2-oxopentaoate), mitochondrial (EC 1.2.1, 1.2.1.25), encoded by (HGNC:2698 and HGNC:HGNC:987 and HGNC:986 and HGNC:HGNC:2898) or (HGNC:2698 and HGNC:HGNC:2898 and HGNC:HGNC:987 and HGNC:986).
- FAD + isovaleryl-CoA(4-) → 3-methylbut-2-enoyl-CoA(4-) + FADH2(2-) in the mitochondrion. acyl-CoA dehydrogenase (isovaleryl-CoA), mitochondrial (EC 1.3.8.4, 1.3.8.7, 1.3.99.10), encoded by HGNC:6186.
- isovaleryl-CoA(4-) + coenzyme Q10 → 3-methylbut-2-enoyl-CoA(4-) + ubiquinol-10 in the mitochondrion. 3-Methylbutanoyl-CoA:(acceptor) 2,3-oxidoreductase Valine, leucine and isoleucine degradation EC:1.3.99.10, encoded by HGNC:6186.
- 3-methyl-2-oxobutanoate + coenzyme A(4-) + NAD(1-) → carbon dioxide + isobutyryl-CoA(4-) + NADH(2-) in the mitochondrion. 2-oxoisovalerate dehydrogenase (acylating; 3-methyl-2-oxobutanoate), mitochondrial (EC 1.2.1.25), encoded by (HGNC:2698 and HGNC:HGNC:987 and HGNC:986 and HGNC:HGNC:2898) or (HGNC:2698 and HGNC:HGNC:2898 and HGNC:HGNC:987 and HGNC:986).
- FAD + isobutyryl-CoA(4-) → methacrylyl-CoA + FADH2(2-) in the mitochondrion. acyl-CoA dehydrogenase (isobutyryl-CoA), mitochondrial (EC 1.3.8, 1.3.99.3), encoded by HGNC:87 or HGNC:89.
- methacrylyl-CoA + water ⇌ 3-hydroxy-2-methylpropanoyl-CoA in the mitochondrion. 3-hydroxyacyl-CoA dehydratase (3-hydroxyisobutyryl-CoA) (mitochondria) (EC 4.2.1.17), encoded by HGNC:3151 or (HGNC:4801 and HGNC:4803).
- 3-hydroxy-2-methylpropanoyl-CoA + water → 3-hydroxy-2-isobutyrate + coenzyme A(4-) + proton in the mitochondrion. 3-hydroxyisobutyryl-CoA hydrolase, mitochondrial (EC 3.1.2.4), no gene assigned.
- methacrylyl-CoA + water → 3-hydroxy-2-methylpropanoyl-CoA(4-) in the mitochondrion. (S)-3-Hydroxyisobutyryl-CoA hydro-lyase Valine, leucine and isoleucine degradation EC:4.2.1.17, encoded by HGNC:3151 and HGNC:3247 and HGNC:4801.
- isobutyryl-CoA(4-) + coenzyme Q10 → methacrylyl-CoA + ubiquinol-10 in the mitochondrion. 2-Methylpropanoyl-CoA:oxygen 2,3-oxidoreductase Valine, leucine and isoleucine degradation EC:1.3.99.2, encoded by HGNC:90.
- 2-oxoglutarate(2-) + L-leucine ⇌ 4-methyl-2-oxopentanoate + L-glutamate(1-) in the mitochondrion. leucine transaminase, mitochondrial (EC 2.6.1.42, 2.6.1.6, 2.6.1.67), encoded by HGNC:977.
- (R)-methylmalonyl-CoA(5-) ⇌ succinyl-CoA(5-) in the mitochondrion. methylmalonyl-CoA mutase (EC 5.4.99.2), encoded by HGNC:7526.
- acetoacetate + succinyl-CoA(5-) → acetoacetyl-CoA(4-) + succinate(2-) in the mitochondrion. 3-oxoacid CoA-transferase (EC 2.8.3.5), encoded by HGNC:18606 or HGNC:8527.

Genes: HGNC:4803, HGNC:83, HGNC:93, HGNC:89, HGNC:91, HGNC:6186, HGNC:87, HGNC:3151, HGNC:4801, HGNC:3247, HGNC:4799, HGNC:4800, HGNC:4907, HGNC:977, HGNC:6936, HGNC:6937, HGNC:890, HGNC:7150, HGNC:16732, HGNC:7526, HGNC:7179, HGNC:18606, HGNC:8527, HGNC:2698, HGNC:HGNC:987, HGNC:986, HGNC:HGNC:2898, HGNC:8653, HGNC:8654, HGNC:90, HGNC:403, HGNC:404, HGNC:407, HGNC:412, HGNC:877

Subsystem: Valine, leucine, and isoleucine metabolism